Pathway: Metabolic pathways - Pseudoxanthomonas japonensis (part 2 of 8)
KEGG pathway pjp01100
Organism: Pseudoxanthomonas japonensis (Prokaryotes > Bacteria > other Gammaproteobacteria > Pseudoxanthomonas)
Derived from the reference map by orthology, which does not show that the pathway is active here.
Only part of this genome's gene assignments is listed here.

Pentose phosphate pathway (Pentose phosphate cycle) (module M00004, complete in this genome):
Step 3: 6-Phospho-D-gluconate <=> D-Ribulose 5-phosphate. 6-Phospho-D-gluconate + NADP+ <=> D-Ribulose 5-phosphate + CO2 + NADPH + H+ (R01528, EC 1.1.1.44). Catalysed by 6-phosphogluconate dehydrogenase: gnd (LAG73_01435). Alternatively: 6-Phospho-D-gluconate + NAD+ <=> D-Ribulose 5-phosphate + CO2 + NADH + H+ (R10221, EC 1.1.1.343). Catalysed by 6-phosphogluconate dehydrogenase: gnd.
Step 4: D-Ribulose 5-phosphate <=> D-Xylulose 5-phosphate (R01529, EC 5.1.3.1). Catalysed by ribulose-phosphate 3-epimerase: rpe (LAG73_14330).
Step 5: From the product of step 3: D-Ribulose 5-phosphate <=> D-Ribose 5-phosphate. D-Ribose 5-phosphate <=> D-Ribulose 5-phosphate (R01056, EC 5.3.1.6). Catalysed by ribose 5-phosphate isomerase A: rpiA (LAG73_01655).
Step 6: D-Ribose 5-phosphate + D-Xylulose 5-phosphate <=> Sedoheptulose 7-phosphate + D-Glyceraldehyde 3-phosphate. Sedoheptulose 7-phosphate + D-Glyceraldehyde 3-phosphate <=> D-Ribose 5-phosphate + D-Xylulose 5-phosphate (R01641, EC 2.2.1.1). Catalysed by transketolase: tkt (LAG73_01875).
Step 7: Sedoheptulose 7-phosphate + D-Glyceraldehyde 3-phosphate <=> D-Erythrose 4-phosphate + D-Fructose 6-phosphate (R08575, EC 2.2.1.2). Catalysed by transaldolase: LAG73_13010.
Step 8: D-Erythrose 4-phosphate + D-Xylulose 5-phosphate <=> D-Fructose 6-phosphate + D-Glyceraldehyde 3-phosphate. D-Fructose 6-phosphate + D-Glyceraldehyde 3-phosphate <=> D-Erythrose 4-phosphate + D-Xylulose 5-phosphate (R01067, EC 2.2.1.1). Catalysed by transketolase: tkt.
Step 9: D-Fructose 6-phosphate <=> alpha-D-Glucose 6-phosphate. alpha-D-Glucose 6-phosphate <=> D-Fructose 6-phosphate (R13199, EC 5.3.1.9). Catalysed by glucose-6-phosphate isomerase: pgi (LAG73_04885).
Step 10: alpha-D-Glucose 6-phosphate <=> beta-D-Glucose 6-phosphate (R02739, EC 5.1.3.15, 5.3.1.9). Catalysed by glucose-6-phosphate 1-epimerase: LAG73_18010; glucose-6-phosphate isomerase: pgi.

Valine/isoleucine biosynthesis, pyruvate => valine / 2-oxobutanoate => isoleucine (module M00019, complete in this genome):
Step 1: Pyruvate <=> (S)-2-Acetolactate. (S)-2-Acetolactate + CO2 <=> 2 Pyruvate (R00226, EC 2.2.1.6). Catalysed by acetolactate synthase I/II/III large subunit: ilvG (LAG73_14770); acetolactate synthase II small subunit: LAG73_14775.
Step 2: (S)-2-Acetolactate <=> 3-Hydroxy-3-methyl-2-oxobutanoic acid (R05071, EC 1.1.1.86). Catalysed by ketol-acid reductoisomerase: ilvC (LAG73_14765).
Step 3: 3-Hydroxy-3-methyl-2-oxobutanoic acid => (R)-2,3-Dihydroxy-3-methylbutanoate. (R)-2,3-Dihydroxy-3-methylbutanoate + NADP+ <=> 3-Hydroxy-3-methyl-2-oxobutanoic acid + NADPH + H+ (R04440, EC 1.1.1.86). Catalysed by ketol-acid reductoisomerase: ilvC.
- Alternative to steps 2-3: (S)-2-Acetolactate => (R)-2,3-Dihydroxy-3-methylbutanoate. (R)-2,3-Dihydroxy-3-methylbutanoate + NADP+ <=> (S)-2-Acetolactate + NADPH + H+ (R04439, EC 1.1.1.86). Catalysed by ketol-acid reductoisomerase: ilvC.
Step 4: (R)-2,3-Dihydroxy-3-methylbutanoate <=> 3-Methyl-2-oxobutanoic acid. (R)-2,3-Dihydroxy-3-methylbutanoate <=> 3-Methyl-2-oxobutanoic acid + H2O (R04441, EC 4.2.1.9). Catalysed by dihydroxy-acid dehydratase: ilvD (LAG73_14760).
Step 5: 3-Methyl-2-oxobutanoic acid <=> L-Valine. L-Valine + 2-Oxoglutarate <=> 3-Methyl-2-oxobutanoic acid + L-Glutamate (R01214, EC 2.6.1.42). Catalysed by branched-chain amino acid aminotransferase: LAG73_12880.
Step 6: New starting compound: 2-Oxobutanoate <=> (S)-2-Aceto-2-hydroxybutanoate. Pyruvate + 2-Oxobutanoate <=> (S)-2-Aceto-2-hydroxybutanoate + CO2 (R08648, EC 2.2.1.6). Catalysed by acetolactate synthase I/II/III large subunit: ilvG; acetolactate synthase II small subunit: LAG73_14775.
Step 7: (S)-2-Aceto-2-hydroxybutanoate <=> (R)-3-Hydroxy-3-methyl-2-oxopentanoate (R05069, EC 1.1.1.86). Catalysed by ketol-acid reductoisomerase: ilvC.
Step 8: (R)-3-Hydroxy-3-methyl-2-oxopentanoate => (R)-2,3-Dihydroxy-3-methylpentanoate. (R)-2,3-Dihydroxy-3-methylpentanoate + NADP+ <=> (R)-3-Hydroxy-3-methyl-2-oxopentanoate + NADPH + H+ (R05068, EC 1.1.1.86). Catalysed by ketol-acid reductoisomerase: ilvC.
Step 9: (R)-2,3-Dihydroxy-3-methylpentanoate <=> (S)-3-Methyl-2-oxopentanoic acid. (R)-2,3-Dihydroxy-3-methylpentanoate <=> (S)-3-Methyl-2-oxopentanoic acid + H2O (R05070, EC 4.2.1.9). Catalysed by dihydroxy-acid dehydratase: ilvD.
Step 10: (S)-3-Methyl-2-oxopentanoic acid <=> L-Isoleucine. L-Isoleucine + 2-Oxoglutarate <=> (S)-3-Methyl-2-oxopentanoic acid + L-Glutamate (R02199, EC 2.6.1.42). Catalysed by branched-chain amino acid aminotransferase: LAG73_12880.

Histidine biosynthesis, PRPP => histidine (module M00026, complete in this genome):
Step 1: 5-Phospho-alpha-D-ribose 1-diphosphate <=> 1-(5-Phospho-D-ribosyl)-ATP. 1-(5-Phospho-D-ribosyl)-ATP + Diphosphate <=> ATP + 5-Phospho-alpha-D-ribose 1-diphosphate (R01071, EC 2.4.2.17). Catalysed by ATP phosphoribosyltransferase: hisG (LAG73_09485).
Step 2: 1-(5-Phospho-D-ribosyl)-ATP <=> Phosphoribosyl-AMP. 1-(5-Phospho-D-ribosyl)-ATP + H2O <=> Phosphoribosyl-AMP + Diphosphate (R04035, EC 3.6.1.31). Catalysed by phosphoribosyl-AMP cyclohydrolase / phosphoribosyl-ATP pyrophosphohydrolase: hisIE (LAG73_09450).
Step 3: Phosphoribosyl-AMP <=> 5-(5-Phospho-D-ribosylaminoformimino)-1-(5-phosphoribosyl)-imidazole-4-carboxamide. Phosphoribosyl-AMP + H2O <=> 5-(5-Phospho-D-ribosylaminoformimino)-1-(5-phosphoribosyl)-imidazole-4-carboxamide (R04037, EC 3.5.4.19). Catalysed by phosphoribosyl-AMP cyclohydrolase / phosphoribosyl-ATP pyrophosphohydrolase: hisIE.
Step 4: 5-(5-Phospho-D-ribosylaminoformimino)-1-(5-phosphoribosyl)-imidazole-4-carboxamide <=> N-(5'-Phospho-D-1'-ribulosylformimino)-5-amino-1-(5''-phospho-D-ribosyl)-4-imidazolecarboxamide (R04640, EC 5.3.1.16). Catalysed by phosphoribosylformimino-5-aminoimidazole carboxamide ribotide isomerase: hisA (LAG73_09460).
Step 5: N-(5'-Phospho-D-1'-ribulosylformimino)-5-amino-1-(5''-phospho-D-ribosyl)-4-imidazolecarboxamide <=> D-erythro-1-(Imidazol-4-yl)glycerol 3-phosphate. N-(5'-Phospho-D-1'-ribulosylformimino)-5-amino-1-(5''-phospho-D-ribosyl)-4-imidazolecarboxamide + L-Glutamine <=> D-erythro-1-(Imidazol-4-yl)glycerol 3-phosphate + 1-(5'-Phosphoribosyl)-5-amino-4-imidazolecarboxamide + L-Glutamate (R04558, EC 4.3.2.10). Catalysed by imidazole glycerol-phosphate synthase subunit HisF: hisF (LAG73_09455); imidazole glycerol-phosphate synthase subunit HisH: hisH (LAG73_09465).
Step 6: D-erythro-1-(Imidazol-4-yl)glycerol 3-phosphate <=> 3-(Imidazol-4-yl)-2-oxopropyl phosphate. D-erythro-1-(Imidazol-4-yl)glycerol 3-phosphate <=> 3-(Imidazol-4-yl)-2-oxopropyl phosphate + H2O (R03457, EC 4.2.1.19). Catalysed by imidazoleglycerol-phosphate dehydratase / histidinol-phosphatase: hisB (LAG73_09470).
Step 7: 3-(Imidazol-4-yl)-2-oxopropyl phosphate <=> L-Histidinol phosphate. L-Histidinol phosphate + 2-Oxoglutarate <=> 3-(Imidazol-4-yl)-2-oxopropyl phosphate + L-Glutamate (R03243, EC 2.6.1.9). Catalysed by histidinol-phosphate aminotransferase: hisC (LAG73_09475).
Step 8: L-Histidinol phosphate <=> L-Histidinol. L-Histidinol phosphate + H2O <=> L-Histidinol + Orthophosphate (R03013, EC 3.1.3.15). Catalysed by imidazoleglycerol-phosphate dehydratase / histidinol-phosphatase: hisB.
Step 9: L-Histidinol <=> L-Histidinal. L-Histidinol + NAD+ <=> L-Histidinal + NADH + H+ (R03012, EC 1.1.1.23). Catalysed by histidinol dehydrogenase: hisD (LAG73_09480).
Step 10: L-Histidinal <=> L-Histidine. L-Histidinal + H2O + NAD+ <=> L-Histidine + NADH + H+ (R01163, EC 1.1.1.23). Catalysed by histidinol dehydrogenase: hisD.

Glycolysis (Embden-Meyerhof pathway), glucose => pyruvate (module M00001, complete in this genome):
Step 1: alpha-D-Glucose <=> alpha-D-Glucose 6-phosphate. ATP + alpha-D-Glucose <=> ADP + alpha-D-Glucose 6-phosphate (R01786, EC 2.7.1.2). Catalysed by glucokinase: glk (LAG73_06080), LAG73_07950, LAG73_18970.
Step 2: alpha-D-Glucose 6-phosphate <=> D-Fructose 6-phosphate. Reaction R13199 (pgi), as in step 9 of module M00004.
Step 3: D-Fructose 6-phosphate <=> D-Fructose 1,6-bisphosphate. ATP + D-Fructose 6-phosphate <=> ADP + D-Fructose 1,6-bisphosphate (R00756, EC 2.7.1.11). Catalysed by ATP-dependent phosphofructokinase / diphosphate-dependent phosphofructokinase: LAG73_01570.
Step 4: D-Fructose 1,6-bisphosphate <=> Glycerone phosphate + D-Glyceraldehyde 3-phosphate (R01068, EC 4.1.2.13). Catalysed by fructose-bisphosphate aldolase, class I: LAG73_01960.
Step 5: Glycerone phosphate <=> D-Glyceraldehyde 3-phosphate. D-Glyceraldehyde 3-phosphate <=> Glycerone phosphate (R01015, EC 5.3.1.1). Catalysed by triosephosphate isomerase (TIM): tpiA (LAG73_05110).
Step 6: D-Glyceraldehyde 3-phosphate <=> 3-Phospho-D-glyceroyl phosphate. D-Glyceraldehyde 3-phosphate + Orthophosphate + NAD+ <=> 3-Phospho-D-glyceroyl phosphate + NADH + H+ (R01061, EC 1.2.1.12). Catalysed by glyceraldehyde 3-phosphate dehydrogenase (phosphorylating): gap (LAG73_01925).
Step 7: 3-Phospho-D-glyceroyl phosphate <=> 3-Phospho-D-glycerate. ATP + 3-Phospho-D-glycerate <=> ADP + 3-Phospho-D-glyceroyl phosphate (R01512, EC 2.7.2.3). Catalysed by phosphoglycerate kinase: LAG73_01940.
Step 8: 3-Phospho-D-glycerate <=> 2-Phospho-D-glycerate. 2-Phospho-D-glycerate <=> 3-Phospho-D-glycerate (R01518, EC 5.4.2.12). Catalysed by 2,3-bisphosphoglycerate-independent phosphoglycerate mutase: gpmI (LAG73_18765).
Step 9: 2-Phospho-D-glycerate <=> Phosphoenolpyruvate. 2-Phospho-D-glycerate <=> Phosphoenolpyruvate + H2O (R00658, EC 4.2.1.11). Catalysed by enolase 1/2/3: eno (LAG73_11700).
Step 10: Phosphoenolpyruvate <=> Pyruvate. ATP + Pyruvate <=> ADP + Phosphoenolpyruvate (R00200, EC 2.7.1.40). Catalysed by pyruvate kinase: pyk (LAG73_01950).

Lysine biosynthesis, succinyl-DAP pathway, aspartate => lysine (module M00016, complete in this genome):
Step 1: L-Aspartate <=> 4-Phospho-L-aspartate. ATP + L-Aspartate <=> ADP + 4-Phospho-L-aspartate (R00480, EC 2.7.2.4). Catalysed by bifunctional aspartokinase / homoserine dehydrogenase 1: thrA (LAG73_09830); bifunctional diaminopimelate decarboxylase / aspartate kinase: LAG73_03180.
Step 2: 4-Phospho-L-aspartate <=> L-Aspartate 4-semialdehyde. L-Aspartate 4-semialdehyde + Orthophosphate + NADP+ <=> 4-Phospho-L-aspartate + NADPH + H+ (R02291, EC 1.2.1.11). Catalysed by aspartate-semialdehyde dehydrogenase: LAG73_05050.
Step 3: L-Aspartate 4-semialdehyde <=> (2S,4S)-4-Hydroxy-2,3,4,5-tetrahydrodipicolinate. L-Aspartate 4-semialdehyde + Pyruvate <=> (2S,4S)-4-Hydroxy-2,3,4,5-tetrahydrodipicolinate + H2O (R10147, EC 4.3.3.7). Catalysed by 4-hydroxy-tetrahydrodipicolinate synthase: dapA (LAG73_04825).
Step 4: (2S,4S)-4-Hydroxy-2,3,4,5-tetrahydrodipicolinate <=> 2,3,4,5-Tetrahydrodipicolinate. 2,3,4,5-Tetrahydrodipicolinate + NAD+ + H2O <=> (2S,4S)-4-Hydroxy-2,3,4,5-tetrahydrodipicolinate + NADH + H+ (R04198, EC 1.17.1.8). Catalysed by 4-hydroxy-tetrahydrodipicolinate reductase: dapB (LAG73_06710). Alternatively: 2,3,4,5-Tetrahydrodipicolinate + NADP+ + H2O <=> (2S,4S)-4-Hydroxy-2,3,4,5-tetrahydrodipicolinate + NADPH + H+ (R04199, EC 1.17.1.8). Catalysed by 4-hydroxy-tetrahydrodipicolinate reductase: dapB.
Step 5: 2,3,4,5-Tetrahydrodipicolinate <=> N-Succinyl-2-L-amino-6-oxoheptanedioate. Succinyl-CoA + 2,3,4,5-Tetrahydrodipicolinate + H2O <=> CoA + N-Succinyl-2-L-amino-6-oxoheptanedioate (R04365, EC 2.3.1.117). Catalysed by 2,3,4,5-tetrahydropyridine-2,6-dicarboxylate N-succinyltransferase: dapD (LAG73_04095).
Step 6: N-Succinyl-2-L-amino-6-oxoheptanedioate <=> N-Succinyl-LL-2,6-diaminoheptanedioate. N-Succinyl-LL-2,6-diaminoheptanedioate + 2-Oxoglutarate <=> N-Succinyl-2-L-amino-6-oxoheptanedioate + L-Glutamate (R04475, EC 2.6.1.17). Catalysed by acetylornithine/N-succinyldiaminopimelate aminotransferase: LAG73_01620.
Step 7: N-Succinyl-LL-2,6-diaminoheptanedioate <=> LL-2,6-Diaminoheptanedioate. N-Succinyl-LL-2,6-diaminoheptanedioate + H2O <=> Succinate + LL-2,6-Diaminoheptanedioate (R02734, EC 3.5.1.18). Catalysed by succinyl-diaminopimelate desuccinylase: dapE (LAG73_04105).
Step 8: LL-2,6-Diaminoheptanedioate <=> meso-2,6-Diaminoheptanedioate (R02735, EC 5.1.1.7). Catalysed by diaminopimelate epimerase: dapF (LAG73_15220).
Step 9: meso-2,6-Diaminoheptanedioate <=> L-Lysine. meso-2,6-Diaminoheptanedioate <=> L-Lysine + CO2 (R00451, EC 4.1.1.20). Catalysed by bifunctional diaminopimelate decarboxylase / aspartate kinase: LAG73_03180.

Heme biosynthesis, plants and bacteria, glutamate => heme (module M00121, complete in this genome):
Step 1: L-Glutamate <=> L-Glutamyl-tRNA(Glu). tRNA(Glu) + L-Glutamate + ATP <=> L-Glutamyl-tRNA(Glu) + Diphosphate + AMP (R05578, EC 6.1.1.17). Catalysed by glutamyl-tRNA synthetase: gltX (LAG73_12235).
Step 2: L-Glutamyl-tRNA(Glu) <=> (S)-4-Amino-5-oxopentanoate. L-Glutamyl-tRNA(Glu) + NADPH + H+ <=> (S)-4-Amino-5-oxopentanoate + tRNA(Glu) + NADP+ (R04109, EC 1.2.1.70). Catalysed by glutamyl-tRNA reductase: hemA (LAG73_12750).
Step 3: (S)-4-Amino-5-oxopentanoate <=> 5-Aminolevulinate. 5-Aminolevulinate <=> (S)-4-Amino-5-oxopentanoate (R02272, EC 5.4.3.8). Catalysed by glutamate-1-semialdehyde 2,1-aminomutase: hemL (LAG73_01630).
Step 4: 5-Aminolevulinate <=> Porphobilinogen. 2 5-Aminolevulinate <=> Porphobilinogen + 2 H2O (R00036, EC 4.2.1.24). Catalysed by porphobilinogen synthase: hemB (LAG73_16790).
Step 5: Porphobilinogen <=> Hydroxymethylbilane. 4 Porphobilinogen + H2O <=> Hydroxymethylbilane + 4 Ammonia (R00084, EC 2.5.1.61). Catalysed by hydroxymethylbilane synthase: hemC (LAG73_15275).
Step 6: Hydroxymethylbilane <=> Uroporphyrinogen III. Hydroxymethylbilane <=> Uroporphyrinogen III + H2O (R03165, EC 4.2.1.75). Catalysed by uroporphyrinogen-III synthase: LAG73_18550.
Step 7: Uroporphyrinogen III <=> Coproporphyrinogen III. Uroporphyrinogen III <=> Coproporphyrinogen III + 4 CO2 (R03197, EC 4.1.1.37). Catalysed by uroporphyrinogen decarboxylase: hemE (LAG73_02610).
Step 8: Coproporphyrinogen III <=> Protoporphyrinogen IX. Coproporphyrinogen III + Oxygen <=> Protoporphyrinogen IX + 2 CO2 + 2 H2O (R03220, EC 1.3.3.3). Catalysed by coproporphyrinogen III oxidase: hemF (LAG73_16700). Alternatively: Coproporphyrinogen III + 2 S-Adenosyl-L-methionine <=> Protoporphyrinogen IX + 2 CO2 + 2 L-Methionine + 2 5'-Deoxyadenosine (R06895, EC 1.3.98.3). Catalysed by oxygen-independent coproporphyrinogen III oxidase: hemN (LAG73_07755).
Step 9: Protoporphyrinogen IX <=> Protoporphyrin. Reaction R03222 or R09489 or R12605.
Step 10: Protoporphyrin <=> Heme. Protoporphyrin + Fe2+ <=> Heme + 2 H+ (R00310, EC 4.98.1.1). Catalysed by protoporphyrin/coproporphyrin ferrochelatase: hemH (LAG73_17180).

Cobalamin biosynthesis, cobyrinate a,c-diamide => cobalamin (module M00122, complete in this genome):
Step 1: Cob(II)yrinate a,c diamide <=> Adenosyl cobyrinate a,c diamide. 2 ATP + 2 Cob(II)yrinate a,c diamide + [Reduced NADPH---hemoprotein reductase] <=> 2 Triphosphate + 2 Adenosyl cobyrinate a,c diamide + [Oxidized NADPH---hemoprotein reductase] (R12184, EC 2.5.1.17). Catalysed by cob(I)alamin adenosyltransferase: LAG73_13080; cob(I)alamin adenosyltransferase: cobO (LAG73_07110).
Step 2: Adenosyl cobyrinate a,c diamide <=> Adenosyl cobyrinate hexaamide. Adenosyl cobyrinate a,c diamide + 4 L-Glutamine + 4 ATP + 4 H2O <=> Adenosyl cobyrinate hexaamide + 4 L-Glutamate + 4 Orthophosphate + 4 ADP (R05225, EC 6.3.5.10). Catalysed by adenosylcobyric acid synthase: LAG73_07130.
Step 3: Adenosyl cobyrinate hexaamide <=> Adenosyl cobinamide. ATP + Adenosyl cobyrinate hexaamide + (R)-1-Aminopropan-2-ol <=> ADP + Orthophosphate + Adenosyl cobinamide (R07302, EC 6.3.1.10). Catalysed by cobalamin biosynthesis protein CobC: cobD (LAG73_07125); adenosylcobinamide-phosphate synthase: cbiB (LAG73_07120).
Step 4: Adenosyl cobinamide <=> Adenosyl cobinamide phosphate. Adenosyl cobinamide + ATP <=> Adenosyl cobinamide phosphate + ADP (R05221, EC 2.7.1.156). Catalysed by adenosylcobinamide kinase / adenosylcobinamide-phosphate guanylyltransferase: cobU (LAG73_07135). Alternatively: Adenosyl cobinamide + GTP <=> Adenosyl cobinamide phosphate + GDP (R06558, EC 2.7.1.156). Catalysed by adenosylcobinamide kinase / adenosylcobinamide-phosphate guanylyltransferase: cobU.
- Alternative to steps 3-4: Adenosyl cobyrinate hexaamide <=> Adenosyl cobinamide phosphate. Adenosyl cobyrinate hexaamide + D-1-Aminopropan-2-ol O-phosphate + ATP <=> Adenosyl cobinamide phosphate + ADP + Orthophosphate (R06529, EC 6.3.1.10). Catalysed by cobalamin biosynthesis protein CobC: cobD; adenosylcobinamide-phosphate synthase: cbiB.
Step 5: Adenosyl cobinamide phosphate <=> Adenosine-GDP-cobinamide. Adenosyl cobinamide phosphate + GTP <=> Adenosine-GDP-cobinamide + Diphosphate (R05222, EC 2.7.7.62). Catalysed by adenosylcobinamide kinase / adenosylcobinamide-phosphate guanylyltransferase: cobU.
Step 6: New starting compound: Dimethylbenzimidazole <=> N1-(5-Phospho-alpha-D-ribosyl)-5,6-dimethylbenzimidazole. Nicotinate D-ribonucleotide + Dimethylbenzimidazole <=> Nicotinate + N1-(5-Phospho-alpha-D-ribosyl)-5,6-dimethylbenzimidazole + H+ (R04148, EC 2.4.2.21). Catalysed by nicotinate-nucleotide--dimethylbenzimidazole phosphoribosyltransferase: cobT (LAG73_00285).
Step 7: N1-(5-Phospho-alpha-D-ribosyl)-5,6-dimethylbenzimidazole <=> alpha-Ribazole. N1-(5-Phospho-alpha-D-ribosyl)-5,6-dimethylbenzimidazole + H2O <=> alpha-Ribazole + Orthophosphate (R04594, EC 3.1.3.73). Catalysed by alpha-ribazole phosphatase: LAG73_00290, LAG73_07140.
Step 8: Adenosine-GDP-cobinamide + alpha-Ribazole <=> Cobamide coenzyme. Cobamide coenzyme + GMP <=> Adenosine-GDP-cobinamide + alpha-Ribazole (R05223, EC 2.7.8.26). Catalysed by adenosylcobinamide-GDP ribazoletransferase: cobS (LAG73_00295).

Riboflavin biosynthesis, plants and bacteria, GTP => riboflavin/FMN/FAD (module M00125, complete in this genome):
Step 1: GTP <=> 2,5-Diamino-6-(5-phospho-D-ribosylamino)pyrimidin-4(3H)-one. GTP + 4 H2O <=> Formate + 2,5-Diamino-6-(5-phospho-D-ribosylamino)pyrimidin-4(3H)-one + 2 Orthophosphate (R00425, EC 3.5.4.25). Catalysed by 3,4-dihydroxy 2-butanone 4-phosphate synthase / GTP cyclohydrolase II: ribB (LAG73_13840).
Step 2: 2,5-Diamino-6-(5-phospho-D-ribosylamino)pyrimidin-4(3H)-one <=> 5-Amino-6-(5'-phosphoribosylamino)uracil. 2,5-Diamino-6-(5-phospho-D-ribosylamino)pyrimidin-4(3H)-one + H2O <=> 5-Amino-6-(5'-phosphoribosylamino)uracil + Ammonia (R03459, EC 3.5.4.26). Catalysed by diaminohydroxyphosphoribosylaminopyrimidine deaminase / 5-amino-6-(5-phosphoribosylamino)uracil reductase: ribD (LAG73_13855).
Step 3: 5-Amino-6-(5'-phosphoribosylamino)uracil <=> 5-Amino-6-(5'-phospho-D-ribitylamino)uracil. 5-Amino-6-(5'-phospho-D-ribitylamino)uracil + NADP+ <=> 5-Amino-6-(5'-phosphoribosylamino)uracil + NADPH + H+ (R03458, EC 1.1.1.193). Catalysed by diaminohydroxyphosphoribosylaminopyrimidine deaminase / 5-amino-6-(5-phosphoribosylamino)uracil reductase: ribD.
Step 4: 5-Amino-6-(5'-phospho-D-ribitylamino)uracil <=> 5-Amino-6-(1-D-ribitylamino)uracil. 5-Amino-6-(5'-phospho-D-ribitylamino)uracil + H2O <=> 5-Amino-6-(1-D-ribitylamino)uracil + Orthophosphate (R07280, EC 3.1.3.104). Catalysed by FMN hydrolase / 5-amino-6-(5-phospho-D-ribitylamino)uracil phosphatase: LAG73_00935.
Step 5: New starting compound: D-Ribulose 5-phosphate <=> L-3,4-Dihydroxybutan-2-one 4-phosphate. D-Ribulose 5-phosphate <=> L-3,4-Dihydroxybutan-2-one 4-phosphate + Formate (R07281, EC 4.1.99.12). Catalysed by 3,4-dihydroxy 2-butanone 4-phosphate synthase / GTP cyclohydrolase II: ribB.
Step 6: 5-Amino-6-(1-D-ribitylamino)uracil + L-3,4-Dihydroxybutan-2-one 4-phosphate <=> 6,7-Dimethyl-8-(D-ribityl)lumazine. 5-Amino-6-(1-D-ribitylamino)uracil + L-3,4-Dihydroxybutan-2-one 4-phosphate <=> 6,7-Dimethyl-8-(D-ribityl)lumazine + 2 H2O + Orthophosphate (R04457, EC 2.5.1.78). Catalysed by 6,7-dimethyl-8-ribityllumazine synthase: ribH (LAG73_13835).
Step 7: 6,7-Dimethyl-8-(D-ribityl)lumazine <=> Riboflavin. 2 6,7-Dimethyl-8-(D-ribityl)lumazine <=> Riboflavin + 5-Amino-6-(1-D-ribitylamino)uracil (R00066, EC 2.5.1.9). Catalysed by riboflavin synthase: LAG73_13845.
Step 8: Riboflavin <=> FMN. ATP + Riboflavin <=> ADP + FMN (R00549, EC 2.7.1.26). Catalysed by riboflavin kinase / FMN adenylyltransferase: LAG73_04320.
Step 9: FMN <=> FAD. ATP + FMN <=> Diphosphate + FAD (R00161, EC 2.7.7.2). Catalysed by riboflavin kinase / FMN adenylyltransferase: LAG73_04320.

Methionine salvage pathway (module M00034, complete in this genome):
Step 1: L-Methionine <=> S-Adenosyl-L-methionine. Orthophosphate + Diphosphate + S-Adenosyl-L-methionine <=> ATP + L-Methionine + H2O (R00177, EC 2.5.1.6). Catalysed by S-adenosylmethionine synthetase: metK (LAG73_02225).
Step 2: S-Adenosyl-L-methionine <=> S-Adenosylmethioninamine. S-Adenosyl-L-methionine + H+ <=> S-Adenosylmethioninamine + CO2 (R00178, EC 4.1.1.50). Catalysed by S-adenosylmethionine decarboxylase: speD (LAG73_14275).
Step 3: S-Adenosylmethioninamine <=> 5'-Methylthioadenosine. S-Adenosylmethioninamine + Putrescine <=> 5'-Methylthioadenosine + Spermidine (R01920, EC 2.5.1.16). Catalysed by spermidine synthase: LAG73_06385, speE (LAG73_16425).
Step 4: 5'-Methylthioadenosine <=> 5-Methylthio-D-ribose. Reaction R01401.
Step 5: 5-Methylthio-D-ribose <=> S-Methyl-5-thio-D-ribose 1-phosphate. Reaction R04143.
- Alternative to steps 4-5: 5'-Methylthioadenosine <=> S-Methyl-5-thio-D-ribose 1-phosphate. 5'-Methylthioadenosine + Orthophosphate <=> Adenine + S-Methyl-5-thio-D-ribose 1-phosphate (R01402, EC 2.4.2.28). Catalysed by purine-nucleoside/S-methyl-5'-thioadenosine phosphorylase / adenosine deaminase: pgeF (LAG73_13575).
Step 6: S-Methyl-5-thio-D-ribose 1-phosphate <=> S-Methyl-5-thio-D-ribulose 1-phosphate (R04420, EC 5.3.1.23). Catalysed by methylthioribose-1-phosphate isomerase: mtnA (LAG73_06135).
Step 7: S-Methyl-5-thio-D-ribulose 1-phosphate <=> 2,3-Diketo-5-methylthiopentyl-1-phosphate. S-Methyl-5-thio-D-ribulose 1-phosphate <=> 2,3-Diketo-5-methylthiopentyl-1-phosphate + H2O (R07392, EC 4.2.1.109). Catalysed by methylthioribulose-1-phosphate dehydratase: LAG73_09425.
Step 8: 2,3-Diketo-5-methylthiopentyl-1-phosphate <=> 2-Hydroxy-3-keto-5-methylthiopentenyl-1-phosphate. Reaction R07393.
Step 9: 2-Hydroxy-3-keto-5-methylthiopentenyl-1-phosphate <=> 1,2-Dihydroxy-5-(methylthio)pent-1-en-3-one. Reaction R07394.
- Alternative to steps 8-9: 2,3-Diketo-5-methylthiopentyl-1-phosphate <=> 1,2-Dihydroxy-5-(methylthio)pent-1-en-3-one. 2,3-Diketo-5-methylthiopentyl-1-phosphate + H2O <=> 1,2-Dihydroxy-5-(methylthio)pent-1-en-3-one + Orthophosphate (R07395, EC 3.1.3.77). Catalysed by enolase-phosphatase E1: mtnC (LAG73_09435).
Step 10: 1,2-Dihydroxy-5-(methylthio)pent-1-en-3-one <=> 4-Methylthio-2-oxobutanoic acid. 1,2-Dihydroxy-5-(methylthio)pent-1-en-3-one + Oxygen <=> 4-Methylthio-2-oxobutanoic acid + Formate (R07364, EC 1.13.11.54). Catalysed by 1,2-dihydroxy-3-keto-5-methylthiopentene dioxygenase: LAG73_09430.
Step 11: 4-Methylthio-2-oxobutanoic acid <=> L-Methionine. 4-Methylthio-2-oxobutanoic acid + L-Glutamate <=> L-Methionine + 2-Oxoglutarate (R07396, EC 2.6.1.57). Catalysed by aromatic-amino-acid transaminase: LAG73_06100.

Leucine degradation, leucine => acetoacetate + acetyl-CoA (module M00036, complete in this genome):
Step 1: L-Leucine <=> 4-Methyl-2-oxopentanoate. L-Leucine + 2-Oxoglutarate <=> 4-Methyl-2-oxopentanoate + L-Glutamate (R01090, EC 2.6.1.42). Catalysed by branched-chain amino acid aminotransferase: LAG73_12880.
Step 2: 4-Methyl-2-oxopentanoate + Enzyme N6-(lipoyl)lysine => [Dihydrolipoyllysine-residue (2-methylpropanoyl)transferase] S-(3-methylbutanoyl)dihydrolipoyllysine. 4-Methyl-2-oxopentanoate + Thiamin diphosphate <=> 3-Methyl-1-hydroxybutyl-ThPP + CO2 (R07601, EC 1.2.4.4). Catalysed by 2-oxoisovalerate dehydrogenase E1 component subunit alpha: pdhA (LAG73_14430); 2-oxoisovalerate dehydrogenase E1 component subunit beta: LAG73_14435; 2-oxoisovalerate dehydrogenase E1 component: LAG73_05565. Then: 3-Methyl-1-hydroxybutyl-ThPP + Enzyme N6-(lipoyl)lysine <=> [Dihydrolipoyllysine-residue (2-methylpropanoyl)transferase] S-(3-methylbutanoyl)dihydrolipoyllysine + Thiamin diphosphate (R07602, EC 1.2.4.4). Catalysed by 2-oxoisovalerate dehydrogenase E1 component subunit alpha: pdhA; 2-oxoisovalerate dehydrogenase E1 component subunit beta: LAG73_14435; 2-oxoisovalerate dehydrogenase E1 component: LAG73_05565.
Step 3: [Dihydrolipoyllysine-residue (2-methylpropanoyl)transferase] S-(3-methylbutanoyl)dihydrolipoyllysine <=> 3-Methylbutanoyl-CoA + Enzyme N6-(dihydrolipoyl)lysine. 3-Methylbutanoyl-CoA + Enzyme N6-(dihydrolipoyl)lysine <=> CoA + [Dihydrolipoyllysine-residue (2-methylpropanoyl)transferase] S-(3-methylbutanoyl)dihydrolipoyllysine (R04097, EC 2.3.1.168). Catalysed by 2-oxoisovalerate dehydrogenase E2 component (dihydrolipoyl transacylase): LAG73_14445.
Step 4: Enzyme N6-(dihydrolipoyl)lysine <=> Enzyme N6-(lipoyl)lysine. Reaction R07618 (lpdA), as in step 6 of module M00009.
Step 5: From the product of step 3: 3-Methylbutanoyl-CoA <=> 3-Methylcrotonyl-CoA. 3-Methylbutanoyl-CoA + FAD <=> 3-Methylcrotonyl-CoA + FADH2 (R04095, EC 1.3.8.4). Catalysed by isovaleryl-CoA dehydrogenase: LAG73_09275.
Step 6: 3-Methylcrotonyl-CoA <=> 3-Methylglutaconyl-CoA. ATP + 3-Methylcrotonyl-CoA + HCO3- <=> ADP + Orthophosphate + 3-Methylglutaconyl-CoA (R04138, EC 6.4.1.4). Catalysed by 3-methylcrotonyl-CoA carboxylase alpha subunit: LAG73_09350; 3-methylcrotonyl-CoA carboxylase beta subunit: LAG73_09295.
Step 7: 3-Methylglutaconyl-CoA <=> (S)-3-Hydroxy-3-methylglutaryl-CoA. (S)-3-Hydroxy-3-methylglutaryl-CoA <=> 3-Methylglutaconyl-CoA + H2O (R02085, EC 4.2.1.18). Catalysed by methylglutaconyl-CoA hydratase: LAG73_09340.
Step 8: (S)-3-Hydroxy-3-methylglutaryl-CoA <=> Acetoacetate. (S)-3-Hydroxy-3-methylglutaryl-CoA <=> Acetyl-CoA + Acetoacetate (R01360, EC 4.1.3.4). Catalysed by hydroxymethylglutaryl-CoA lyase: LAG73_09360.

Gluconeogenesis, oxaloacetate => fructose-6P (module M00003, complete in this genome):
Step 1: Oxaloacetate <=> Phosphoenolpyruvate. GTP + Oxaloacetate <=> GDP + Phosphoenolpyruvate + CO2 (R00431, EC 4.1.1.32). Catalysed by phosphoenolpyruvate carboxykinase (GTP): LAG73_02455. Alternatively: ITP + Oxaloacetate <=> IDP + Phosphoenolpyruvate + CO2 (R00726, EC 4.1.1.32). Catalysed by phosphoenolpyruvate carboxykinase (GTP): LAG73_02455.
Step 2: Phosphoenolpyruvate <=> 2-Phospho-D-glycerate. Reaction R00658 (eno), as in step 9 of module M00001.
Step 3: 2-Phospho-D-glycerate <=> 3-Phospho-D-glycerate. Reaction R01518 (gpmI), as in step 8 of module M00001.
Step 4: 3-Phospho-D-glycerate <=> 3-Phospho-D-glyceroyl phosphate. Reaction R01512 (LAG73_01940), as in step 7 of module M00001.
Step 5: 3-Phospho-D-glyceroyl phosphate <=> D-Glyceraldehyde 3-phosphate. Reaction R01061 (gap), as in step 6 of module M00001.
Step 6: D-Glyceraldehyde 3-phosphate <=> Glycerone phosphate. Reaction R01015 (tpiA), as in step 5 of module M00001.
Step 7: Glycerone phosphate + D-Glyceraldehyde 3-phosphate <=> D-Fructose 1,6-bisphosphate. Reaction R01068 (LAG73_01960), as in step 4 of module M00001.
Step 8: D-Fructose 1,6-bisphosphate <=> D-Fructose 6-phosphate. D-Fructose 1,6-bisphosphate + H2O <=> D-Fructose 6-phosphate + Orthophosphate (R00762, EC 3.1.3.11). Catalysed by fructose-1,6-bisphosphatase I: LAG73_17520.

Methylcitrate cycle (module M00982, complete in this genome):
Step 1: Oxaloacetate + Propanoyl-CoA <=> 2-Methylcitrate. 2-Methylcitrate + CoA <=> Propanoyl-CoA + Oxaloacetate + H2O (R00931, EC 2.3.3.5). Catalysed by 2-methylcitrate synthase: prpC.
Step 2: 2-Methylcitrate <=> 2-Methyl-trans-aconitate. 2-Methylcitrate <=> 2-Methyl-trans-aconitate + H2O (R11263, EC 4.2.1.117). Catalysed by 2-methylcitrate dehydratase (2-methyl-trans-aconitate forming): acnD (LAG73_12415).
Step 3: 2-Methyl-trans-aconitate <=> (Z)-But-2-ene-1,2,3-tricarboxylate (R11264, EC 5.3.3.-). Catalysed by 2-methylaconitate isomerase: prpF (LAG73_12405).
- Alternative to steps 2-3: 2-Methylcitrate <=> (Z)-But-2-ene-1,2,3-tricarboxylate. 2-Methylcitrate <=> (Z)-But-2-ene-1,2,3-tricarboxylate + H2O (R04424, EC 4.2.1.79). Catalysed by 2-methylcitrate dehydratase: LAG73_12340.
Step 4: (Z)-But-2-ene-1,2,3-tricarboxylate <=> (2S,3R)-3-Hydroxybutane-1,2,3-tricarboxylate. (2S,3R)-3-Hydroxybutane-1,2,3-tricarboxylate <=> (Z)-But-2-ene-1,2,3-tricarboxylate + H2O (R04425, EC 4.2.1.99). Catalysed by aconitate hydratase 2 / 2-methylisocitrate dehydratase: acnB; aconitate hydratase A / 2-methylisocitrate dehydratase: acnA.
